Alanine and aspartate metabolism in Acinetobacter baumannii 6013113
Subsystem of AGORA2 Acinetobacter baumannii 6013113, a genome-scale metabolic model of Acinetobacter baumannii 6013113, version 2.01. It holds 10 reactions and 14 genes.

reaction | equation | compartment | EC | gene rule | PMID
ALAR: Alanine Racemase | L-alanine <=> D-alanine | cytosol | 5.1.1.1 | Acinetobacter_baumannii_6013113__.RAST.CDS.2247 or Acinetobacter_baumannii_6013113__.RAST.CDS.867 | -
ALAALA: D-alanine--D-alanine ligase (EC 6.3.2.4) | 2 D-alanine + ATP => ADP + D-Alanyl-D-alanine + H+ + phosphate | cytosol | 6.3.2.4 | - | -
DAAD: D-Amino acid dehydrogenase | D-alanine + FAD + H2O => FADH2 + Ammonium + Pyruvate | cytosol | 1.4.99.1 | Acinetobacter_baumannii_6013113__.RAST.CDS.3404 or Acinetobacter_baumannii_6013113__.RAST.CDS.2246 | -
L_ALAOPAT: ala-L[c]:3-oxopropanoate aminotransferase | 2-methyl-3-oxopropanoate + L-alanine <=> (S)-3-aminoisobutyric acid + Pyruvate | cytosol | 2.6.1.18 | Acinetobacter_baumannii_6013113__.RAST.CDS.3887 | -
ARGSL: Argininosuccinate Lyase | N(omega)-(L-Arginino)succinate <=> L-arginine + Fumarate | cytosol | 4.3.2.1 | Acinetobacter_baumannii_6013113__.RAST.CDS.821 | -
ARGSS: Argininosuccinate Synthase | L-aspartate + ATP + L-citrulline => AMP + N(omega)-(L-Arginino)succinate + H+ + Diphosphate | cytosol | 6.3.4.5 | Acinetobacter_baumannii_6013113__.RAST.CDS.2636 | -
ASNS1: Asparagine Synthase (Glutamine-Hydrolysing) | L-aspartate + ATP + L-glutamine + H2O => AMP + L-asparagine + L-glutamate + H+ + Diphosphate | cytosol | 6.3.5.4 | - | -
r0127: L-Asparagine Amidohydrolase / Cyanoamino Acid Metabolism / Nitrogen Metabolism Ec:3.5.1.1 Ec:3.5.1.38 | L-asparagine + H2O => L-aspartate + Ammonium | cytosol | 3.5.1.38 | Acinetobacter_baumannii_6013113__.RAST.CDS.393 | -
ASPT: L-aspartase | L-aspartate => Fumarate + Ammonium | cytosol | 4.3.1.1 | Acinetobacter_baumannii_6013113__.RAST.CDS.365 | -
ASPTA: Aspartate Transaminase | 2-Oxoglutarate + L-aspartate <=> L-glutamate + Oxaloacetate | cytosol | 2.6.1.1 | Acinetobacter_baumannii_6013113__.RAST.CDS.2448 or Acinetobacter_baumannii_6013113__.RAST.CDS.3602 or Acinetobacter_baumannii_6013113__.RAST.CDS.724 or Acinetobacter_baumannii_6013113__.RAST.CDS.780 or Acinetobacter_baumannii_6013113__.RAST.CDS.655 | -

Genes: Acinetobacter_baumannii_6013113__.RAST.CDS.2247, Acinetobacter_baumannii_6013113__.RAST.CDS.867, Acinetobacter_baumannii_6013113__.RAST.CDS.821, Acinetobacter_baumannii_6013113__.RAST.CDS.2636, Acinetobacter_baumannii_6013113__.RAST.CDS.365, Acinetobacter_baumannii_6013113__.RAST.CDS.2448, Acinetobacter_baumannii_6013113__.RAST.CDS.3602, Acinetobacter_baumannii_6013113__.RAST.CDS.724, Acinetobacter_baumannii_6013113__.RAST.CDS.780, Acinetobacter_baumannii_6013113__.RAST.CDS.655, Acinetobacter_baumannii_6013113__.RAST.CDS.3404, Acinetobacter_baumannii_6013113__.RAST.CDS.2246, Acinetobacter_baumannii_6013113__.RAST.CDS.3887, Acinetobacter_baumannii_6013113__.RAST.CDS.393